Metabolic pathways - Tichowtungia aerotolerans (part 5 of 5)
KEGG pathway taer01100
Organism: Tichowtungia aerotolerans (Prokaryotes > Bacteria > Kiritimatiellota > Tichowtungia)
The steps and any description are KEGG's general ones. This genome's genes are matched to them by orthology.

## Further reactions
  dGDP <=> dGMP. ATP + dGMP <=> ADP + dGDP (R02090, EC 2.7.4.8). Catalysed by guanylate kinase: GT409_05155.
  dCDP <=> dCMP. ATP + dCMP <=> ADP + dCDP (R01665, EC 2.7.4.25). Catalysed by CMP/dCMP kinase: GT409_14690.
  Links Enzyme N6-(lipoyl)lysine + 4-Methyl-2-oxopentanoate and [Dihydrolipoyllysine-residue (2-methylpropanoyl)transferase] S-(3-methylbutanoyl)dihydrolipoyllysine. 4-Methyl-2-oxopentanoate + Enzyme N6-(lipoyl)lysine <=> [Dihydrolipoyllysine-residue (2-methylpropanoyl)transferase] S-(3-methylbutanoyl)dihydrolipoyllysine + CO2 (R01702, EC 1.2.4.4). Catalysed by 2-oxoisovalerate dehydrogenase E1 component: GT409_01975, GT409_11010.
  L-Alanine <=> Pyruvate. L-Alanine + NAD+ + H2O <=> Pyruvate + Ammonia + NADH + H+ (R00396, EC 1.4.1.1). Catalysed by alanine dehydrogenase: ald (GT409_08395).
  L-Alanine <=> D-Alanine (R00401, EC 5.1.1.1). Catalysed by alanine racemase: alr (GT409_02270).
  Indole <=> L-Tryptophan. L-Serine + Indole <=> L-Tryptophan + H2O (R00674, EC 4.2.1.20). Catalysed by tryptophan synthase alpha chain: GT409_00450; tryptophan synthase beta chain: trpB.
  Pyridoxal phosphate <=> Pyridoxamine phosphate. Pyridoxamine phosphate + H2O + Oxygen <=> Pyridoxal phosphate + Ammonia + Hydrogen peroxide (R00277, EC 1.4.3.5). Catalysed by pyridoxamine 5'-phosphate oxidase: pdxH.
  O-Phospho-L-serine <=> L-Cysteine. O-Phospho-L-serine + Hydrogen sulfide <=> L-Cysteine + Orthophosphate (R07274, EC 2.5.1.47). Catalysed by cysteine synthase: cysK.
  Thymine <=> Thymidine. Thymidine + Orthophosphate <=> Thymine + 2-Deoxy-D-ribose 1-phosphate (R01570, EC 2.4.2.2). Catalysed by pyrimidine-nucleoside phosphorylase: GT409_01335; purine/pyrimidine-nucleoside phosphorylase: GT409_08620.
  dTTP <=> dTMP. dTTP + H2O <=> dTMP + Diphosphate (R11323, EC 3.6.1.9, 3.6.1.-). Catalysed by nucleoside triphosphate diphosphatase: mazG; nucleoside triphosphate pyrophosphatase: GT409_08840.
  Thymidine <=> dTMP. dTMP + H2O <=> Thymidine + Orthophosphate (R01569, EC 3.1.3.5). Catalysed by 5'-nucleotidase: GT409_11395; 5'/3'-nucleotidase: surE.
  Biotin <=> Biotinyl-5'-AMP. ATP + Biotin <=> Diphosphate + Biotinyl-5'-AMP (R01074, EC 6.3.4.15). Catalysed by BirA family transcriptional regulator, biotin operon repressor / biotin---[acetyl-CoA-carboxylase] ligase: GT409_13445.
  Biotinyl-5'-AMP <=> Holo-[carboxylase]. Biotinyl-5'-AMP + Apo-[carboxylase] <=> AMP + Holo-[carboxylase] (R05145, EC 6.3.4.15). Catalysed by BirA family transcriptional regulator, biotin operon repressor / biotin---[acetyl-CoA-carboxylase] ligase: GT409_13445.
  HCO3- <=> CO2. HCO3- + H+ <=> CO2 + H2O (R10092, EC 4.2.1.1). Catalysed by carbonic anhydrase: GT409_01305.
  Maltose <=> D-Glucose. Amylose + n D-Glucose <=> n Maltose (R05196, EC 2.4.1.25). Catalysed by 4-alpha-glucanotransferase: malQ.
  S-Adenosyl-L-homocysteine <=> S-Inosyl-L-homocysteine. S-Adenosyl-L-homocysteine + H2O <=> S-Inosyl-L-homocysteine + Ammonia (R00193, EC 3.5.4.28). Catalysed by 5-methylthioadenosine/S-adenosylhomocysteine deaminase: GT409_13245.
  4a-Hydroxytetrahydrobiopterin <=> Dihydrobiopterin. 4a-Hydroxytetrahydrobiopterin <=> Dihydrobiopterin + H2O (R04734, EC 4.2.1.96). Catalysed by 4a-hydroxytetrahydrobiopterin dehydratase: GT409_09235.
  Tetrahydrobiopterin <=> 7,8-Dihydrobiopterin. Tetrahydrobiopterin + NADP+ <=> 7,8-Dihydrobiopterin + NADPH + H+ (R11765, EC 1.5.1.3). Catalysed by dihydrofolate reductase: GT409_10010.
  Naringenin 7-O-beta-D-glucoside <=> Naringin. Naringin + H2O <=> Naringenin 7-O-beta-D-glucoside + beta-L-Rhamnose (R13064, EC 3.2.1.40). Catalysed by alpha-L-rhamnosidase: GT409_04415, GT409_06680, GT409_10115, GT409_10245, GT409_14965.
  Naringenin <=> Naringenin 7-O-beta-D-glucoside. Naringenin 7-O-beta-D-glucoside + H2O <=> Naringenin + beta-D-Glucose (R13081, EC 3.2.1.21). Catalysed by beta-glucosidase: GT409_10090, GT409_10170.
  (S)-4-Hydroxymandelonitrile <=> Dhurrin. Dhurrin + H2O <=> (S)-4-Hydroxymandelonitrile + beta-D-Glucose (R10035, EC 3.2.1.21). Catalysed by beta-glucosidase: GT409_10090, GT409_10170.
  Galactosylceramide <=> Sulfatide. Sulfatide + H2O <=> Galactosylceramide + Sulfate (R04856, EC 3.1.6.1). Catalysed by arylsulfatase: GT409_06600, GT409_07575, GT409_07990, GT409_10200, GT409_10360, GT409_13370, GT409_13400, GT409_13410.
  L-Ribulose 5-phosphate <=> L-Ribulose. ATP + L-Ribulose <=> ADP + L-Ribulose 5-phosphate (R02439, EC 2.7.1.16). Catalysed by L-ribulokinase: GT409_08115.
  Propanoate <=> Propanoyl phosphate. ATP + Propanoate <=> ADP + Propanoyl phosphate (R01353, EC 2.7.2.1). Catalysed by acetate kinase: GT409_08920.
  D-Tagatose 6-phosphate <=> D-Tagatose 1,6-bisphosphate. D-Tagatose 6-phosphate + ATP <=> D-Tagatose 1,6-bisphosphate + ADP (R03236, EC 2.7.1.11). Catalysed by 6-phosphofructokinase 1: GT409_06995.
  D-Tagatose 6-phosphate <=> D-Tagatose 1,6-bisphosphate. CTP + D-Tagatose 6-phosphate <=> CDP + D-Tagatose 1,6-bisphosphate (R03237, EC 2.7.1.11). Catalysed by 6-phosphofructokinase 1: GT409_06995.
  D-Tagatose 6-phosphate <=> D-Tagatose 1,6-bisphosphate. UTP + D-Tagatose 6-phosphate <=> UDP + D-Tagatose 1,6-bisphosphate (R03238, EC 2.7.1.11). Catalysed by 6-phosphofructokinase 1: GT409_06995.
  D-Tagatose 6-phosphate <=> D-Tagatose 1,6-bisphosphate. ITP + D-Tagatose 6-phosphate <=> IDP + D-Tagatose 1,6-bisphosphate (R03239, EC 2.7.1.11). Catalysed by 6-phosphofructokinase 1: GT409_06995.
  myo-Inositol 4-phosphate <=> myo-Inositol. myo-Inositol 4-phosphate + H2O <=> myo-Inositol + Orthophosphate (R01186, EC 3.1.3.25). Catalysed by myo-inositol-1(or 4)-monophosphatase: GT409_05390, GT409_15290.
  Agmatine <=> N-Carbamoylputrescine. Agmatine + H2O <=> N-Carbamoylputrescine + Ammonia (R01416, EC 3.5.3.12). Catalysed by agmatine deiminase: GT409_09205.
  N-Carbamoylputrescine <=> Putrescine. N-Carbamoylputrescine + H2O <=> Putrescine + CO2 + Ammonia (R01152, EC 3.5.1.53). Catalysed by N-carbamoylputrescine amidase: GT409_09200.
  Agmatine <=> N1-[(S)-3-amino-3-carboxypropyl]agmatine. N1-[(S)-3-amino-3-carboxypropyl]agmatine + NADP+ + H2O <=> Agmatine + L-Aspartate 4-semialdehyde + NADPH + H+ (R13291, EC 1.5.1.55). Catalysed by carboxyaminopropylagmatine dehydrogenase: GT409_07695.
  N1-[(S)-3-amino-3-carboxypropyl]agmatine <=> N1-(3-Aminopropyl)agmatine. N1-[(S)-3-amino-3-carboxypropyl]agmatine <=> N1-(3-Aminopropyl)agmatine + CO2 (R13284, EC 4.1.1.127). Catalysed by carboxyaminopropylagmatine decarboxylase: nspC (GT409_07715).
  3,4-Dihydroxymandelaldehyde <=> 3,4-Dihydroxyphenylethyleneglycol. 3,4-Dihydroxyphenylethyleneglycol + NAD+ <=> 3,4-Dihydroxymandelaldehyde + NADH + H+ (R04880, EC 1.1.1.1). Catalysed by acetaldehyde dehydrogenase / alcohol dehydrogenase: adhE; alcohol dehydrogenase: GT409_15065.
  3'-Phosphoadenylyl sulfate <=> Adenylyl sulfate. 3'-Phosphoadenylyl sulfate + H2O <=> Adenylyl sulfate + Orthophosphate (R00508, EC 3.1.3.7). Catalysed by 3'(2'), 5'-bisphosphate nucleotidase: cysQ (GT409_12205).
  alpha-D-Galactose 1-phosphate <=> UDP-alpha-D-galactose. UTP + alpha-D-Galactose 1-phosphate <=> Diphosphate + UDP-alpha-D-galactose (R00502, EC 2.7.7.64). Catalysed by UDP-sugar pyrophosphorylase: GT409_04725.
  Lactose <=> alpha-D-Glucose + D-Galactose. Lactose + H2O <=> alpha-D-Glucose + D-Galactose (R01678, EC 3.2.1.23). Catalysed by beta-galactosidase: GT409_06535, GT409_06620, GT409_13100, GT409_13125.
  Raffinose <=> Sucrose. Raffinose + H2O <=> D-Galactose + Sucrose (R01103, EC 3.2.1.22). Catalysed by alpha-galactosidase: melA (GT409_00755).
  Melibiose <=> D-Glucose. Melibiose + H2O <=> D-Galactose + D-Glucose (R01101, EC 3.2.1.22). Catalysed by alpha-galactosidase: melA.
  D-Gal alpha 1->6D-Gal alpha 1->6D-Glucose <=> D-Galactose. D-Gal alpha 1->6D-Gal alpha 1->6D-Glucose + H2O <=> D-Galactose + Melibiose (R05549, EC 3.2.1.22). Catalysed by alpha-galactosidase: melA.
  Raffinose <=> Stachyose. Stachyose + H2O <=> Raffinose + D-Galactose (R03634, EC 3.2.1.22). Catalysed by alpha-galactosidase: melA.
  sn-Glycerol 3-phosphate <=> Glycerone phosphate. sn-Glycerol 3-phosphate + NAD+ <=> Glycerone phosphate + NADH + H+ (R00842, EC 1.1.1.94). Catalysed by glycerol-3-phosphate dehydrogenase (NAD(P)+): GT409_03510.
  sn-Glycerol 3-phosphate <=> Glycerone phosphate. sn-Glycerol 3-phosphate + NADP+ <=> Glycerone phosphate + NADPH + H+ (R00844, EC 1.1.1.94). Catalysed by glycerol-3-phosphate dehydrogenase (NAD(P)+): GT409_03510.
  sn-Glycerol 3-phosphate <=> Glycerol. ATP + Glycerol <=> ADP + sn-Glycerol 3-phosphate (R00847, EC 2.7.1.30). Catalysed by glycerol kinase: glpK (GT409_01555).
  sn-Glycerol 3-phosphate <=> 1-Acyl-sn-glycerol 3-phosphate. Acyl phosphate + sn-Glycerol 3-phosphate <=> 1-Acyl-sn-glycerol 3-phosphate + Orthophosphate (R12241, EC 2.3.1.275). Catalysed by acyl phosphate:glycerol-3-phosphate acyltransferase: plsY (GT409_03505).
  1,2-Diacyl-sn-glycerol <=> 3-D-Glucosyl-1,2-diacylglycerol. UDP-glucose + 1,2-Diacyl-sn-glycerol <=> UDP + 3-D-Glucosyl-1,2-diacylglycerol (R02689, EC 2.4.1.315). Catalysed by processive 1,2-diacylglycerol beta-glucosyltransferase: GT409_05700.
  3-D-Glucosyl-1,2-diacylglycerol <=> Diglucosyldiacylglycerol. 3-D-Glucosyl-1,2-diacylglycerol + UDP-glucose <=> Diglucosyldiacylglycerol + UDP (R04377, EC 2.4.1.315). Catalysed by processive 1,2-diacylglycerol beta-glucosyltransferase: GT409_05700.
  Lactosylceramide <=> Globotriaosylceramide. H2O + Globotriaosylceramide <=> D-Galactose + Lactosylceramide (R05961, EC 3.2.1.22). Catalysed by alpha-galactosidase: melA.
  Globotriaosylceramide <=> Globoside. H2O + Globoside <=> N-Acetyl-D-galactosamine + Globotriaosylceramide (R05963, EC 3.2.1.52). Catalysed by hexosaminidase: GT409_13385, GT409_13395.
  GM3 <=> GM2. GM2 + H2O <=> GM3 + N-Acetyl-D-galactosamine (R06004, EC 3.2.1.52). Catalysed by hexosaminidase: GT409_13385, GT409_13395.
  CDP-diacylglycerol <=> Phosphatidylglycerophosphate. CDP-diacylglycerol + sn-Glycerol 3-phosphate <=> CMP + Phosphatidylglycerophosphate (R01801, EC 2.7.8.5). Catalysed by CDP-diacylglycerol---glycerol-3-phosphate 3-phosphatidyltransferase: pgsA (GT409_06885).
  Phosphatidylglycerophosphate <=> Phosphatidylglycerol. Phosphatidylglycerophosphate + H2O <=> Phosphatidylglycerol + Orthophosphate (R02029, EC 3.1.3.27). Catalysed by phosphatidylglycerophosphatase A: GT409_12170.
  Cardiolipin <=> Phosphatidylglycerol. 2 Phosphatidylglycerol <=> Cardiolipin + Glycerol (R07390, EC 2.7.8.-). Catalysed by cardiolipin synthase A/B: cls (GT409_12725).
  D-Glucose 6-phosphate <=> D-Glucose. ATP + D-Glucose <=> ADP + D-Glucose 6-phosphate (R00299, EC 2.7.1.1, 2.7.1.2). Catalysed by hexokinase: GT409_08495; glucokinase: GT409_10355.
  D-Glucose 6-phosphate <=> D-Fructose 6-phosphate (R00771, EC 5.3.1.9). Catalysed by glucose-6-phosphate isomerase: GT409_14985.
  Lactosylceramide <=> Glucosylceramide. Lactosylceramide + H2O <=> Glucosylceramide + D-Galactose (R03355, EC 3.2.1.23). Catalysed by beta-galactosidase: GT409_06535, GT409_06620, GT409_13100, GT409_13125.
  Lactosylceramide sulfate <=> Gangliotriaosylceramide-II3 sulfate. Gangliotriaosylceramide-II3 sulfate + H2O <=> Lactosylceramide sulfate + N-Acetyl-D-galactosamine (R12963, EC 3.2.1.52). Catalysed by hexosaminidase: GT409_13385, GT409_13395.
  Cys-Gly <=> Glycine + L-Cysteine. Cys-Gly + H2O <=> L-Cysteine + Glycine (R00899, EC 3.4.11.1). Catalysed by leucyl aminopeptidase: GT409_01625.
  R-S-Cysteinylglycine <=> S-Substituted L-cysteine. R-S-Cysteinylglycine + H2O <=> S-Substituted L-cysteine + Glycine (R04951, EC 3.4.11.1). Catalysed by leucyl aminopeptidase: GT409_01625.
  Glutathione disulfide <=> Glutathione. Hydrogen peroxide + 2 Glutathione <=> Glutathione disulfide + 2 H2O (R00274, EC 1.11.1.9). Catalysed by glutathione peroxidase: GT409_05810.
  L-Fucose <=> L-Fuculose (R03163, EC 5.3.1.25, 5.3.1.3). Catalysed by L-fucose/D-arabinose isomerase: GT409_08110, GT409_08215.
  L-Fuculose 1-phosphate <=> Glycerone phosphate. L-Fuculose 1-phosphate <=> Glycerone phosphate + (S)-Lactaldehyde (R02262, EC 4.1.2.17). Catalysed by L-fuculose-phosphate aldolase: GT409_15055.
  4-Hydroxy-2-oxoglutarate <=> Glyoxylate. 4-Hydroxy-2-oxoglutarate <=> Pyruvate + Glyoxylate (R00470, EC 4.1.3.42). Catalysed by 2-dehydro-3-deoxyphosphogluconate aldolase / (4S)-4-hydroxy-2-oxoglutarate aldolase: eda.
  L-Asparagine <=> L-Aspartate. ATP + L-Aspartate + L-Glutamine + H2O <=> AMP + Diphosphate + L-Asparagine + L-Glutamate (R00578, EC 6.3.5.4). Catalysed by asparagine synthase (glutamine-hydrolysing): asnB (GT409_10020).
  ITP <=> IMP. ITP + H2O <=> IMP + Diphosphate (R00720, EC 3.6.1.66). Catalysed by XTP/dITP diphosphohydrolase: GT409_04605; nucleoside triphosphate diphosphatase: mazG.
  Ethanol <=> Acetaldehyde. Ethanol + NAD+ <=> Acetaldehyde + NADH + H+ (R00754, EC 1.1.1.1). Catalysed by acetaldehyde dehydrogenase / alcohol dehydrogenase: adhE; alcohol dehydrogenase: GT409_15065.
  Sucrose 6'-phosphate <=> UDP-glucose. UDP-glucose + D-Fructose 6-phosphate <=> UDP + Sucrose 6'-phosphate (R00766, EC 2.4.1.14). Catalysed by sucrose-phosphate synthase: GT409_01100.
  Dolichyl phosphate D-mannose <=> GDP-mannose + Dolichyl phosphate. GDP-mannose + Dolichyl phosphate <=> GDP + Dolichyl phosphate D-mannose (R01009, EC 2.4.1.83). Catalysed by dolichol-phosphate mannosyltransferase: GT409_05300.
  D-Ribose <=> D-Ribose 5-phosphate. ATP + D-Ribose <=> ADP + D-Ribose 5-phosphate (R01051, EC 2.7.1.15). Catalysed by ribokinase: rbsK (GT409_03405), rbsK (GT409_13145).
  ADP-ribose <=> D-Ribose 5-phosphate. ADP-ribose + H2O <=> AMP + D-Ribose 5-phosphate (R01054, EC 3.6.1.13, 3.6.1.-). Catalysed by ADP-ribose diphosphatase: GT409_09280.
  Butanal <=> Butanoyl-CoA. Butanal + CoA + NAD+ <=> Butanoyl-CoA + NADH + H+ (R01172, EC 1.2.1.10). Catalysed by acetaldehyde dehydrogenase / alcohol dehydrogenase: adhE.
  O-Acetyl-L-homoserine <=> L-Homocysteine. O-Acetyl-L-homoserine + Hydrogen sulfide <=> L-Homocysteine + Acetate (R01287, EC 2.5.1.49). Catalysed by O-acetylhomoserine (thiol)-lyase: GT409_00130, GT409_08450.
  alpha-D-Xylose 1-phosphate <=> UDP-D-xylose. UTP + alpha-D-Xylose 1-phosphate <=> Diphosphate + UDP-D-xylose (R01471, EC 2.7.7.64). Catalysed by UDP-sugar pyrophosphorylase: GT409_04725.
  Deoxycytidine <=> dCMP. dCMP + H2O <=> Deoxycytidine + Orthophosphate (R01664, EC 3.1.3.5). Catalysed by 5'-nucleotidase: GT409_11395; 5'/3'-nucleotidase: surE.
  Pyridoxal <=> Pyridoxamine. Pyridoxamine + H2O + Oxygen <=> Pyridoxal + Ammonia + Hydrogen peroxide (R01710, EC 1.4.3.5). Catalysed by pyridoxamine 5'-phosphate oxidase: pdxH.
  Pyridoxal <=> Pyridoxine. Pyridoxine + Oxygen <=> Pyridoxal + Hydrogen peroxide (R01711, EC 1.4.3.5). Catalysed by pyridoxamine 5'-phosphate oxidase: pdxH.
  (R)-S-Lactoylglutathione <=> (R)-Lactate. (R)-S-Lactoylglutathione + H2O <=> Glutathione + (R)-Lactate (R01736, EC 3.1.2.6). Catalysed by hydroxyacylglutathione hydrolase: GT409_12445.
  O-Acetyl-L-homoserine <=> L-Homoserine. Acetyl-CoA + L-Homoserine <=> CoA + O-Acetyl-L-homoserine (R01776, EC 2.3.1.31). Catalysed by homoserine O-succinyltransferase/O-acetyltransferase: GT409_06085.
  D-Glucosamine <=> D-Glucosamine 6-phosphate. ATP + D-Glucosamine <=> ADP + D-Glucosamine 6-phosphate (R01961, EC 2.7.1.1). Catalysed by hexokinase: GT409_08495.
  O-Acetyl-L-homoserine <=> L-Homocysteine. O-Acetyl-L-homoserine + Thiosulfate + Thioredoxin + H+ <=> L-Homocysteine + Sulfite + Thioredoxin disulfide + Acetate (R02026). Catalysed by O-acetylhomoserine (thiol)-lyase: GT409_00130, GT409_08450.
  D-Mannitol 1-phosphate <=> D-Fructose 6-phosphate. D-Mannitol 1-phosphate + NAD+ <=> D-Fructose 6-phosphate + NADH + H+ (R00758, EC 1.1.1.17). Catalysed by mannitol-1-phosphate 5-dehydrogenase: GT409_03330.
  Nicotinamide-beta-riboside <=> Nicotinamide. Nicotinamide-beta-riboside + Orthophosphate <=> Nicotinamide + alpha-D-Ribose 1-phosphate (R02294, EC 2.4.2.1). Catalysed by purine-nucleoside phosphorylase: GT409_01310.
  Nicotinamide-beta-riboside <=> Nicotinamide D-ribonucleotide. Nicotinamide D-ribonucleotide + H2O <=> Nicotinamide-beta-riboside + Orthophosphate (R02323, EC 3.1.3.5). Catalysed by 5'-nucleotidase: GT409_11395; 5'/3'-nucleotidase: surE.
  Nicotinamide D-ribonucleotide <=> NAD+. NAD+ + H2O <=> AMP + Nicotinamide D-ribonucleotide (R00103, EC 3.6.1.9). Catalysed by nucleoside triphosphate diphosphatase: mazG.
  Nicotinamide D-ribonucleotide <=> NAD+. ATP + Nicotinamide D-ribonucleotide <=> Diphosphate + NAD+ (R00137, EC 2.7.7.18). Catalysed by nicotinate-nucleotide adenylyltransferase: nadD.
  L-Rhamnose <=> L-Rhamnulose (R02437, EC 5.3.1.14). Catalysed by L-rhamnose isomerase: GT409_15090.
  L-Rhamnulose <=> L-Rhamnulose 1-phosphate. ATP + L-Rhamnulose <=> ADP + L-Rhamnulose 1-phosphate (R03014, EC 2.7.1.5). Catalysed by rhamnulokinase: GT409_01340.
  Deoxycytidine <=> Deoxyuridine. Deoxycytidine + H2O <=> Deoxyuridine + Ammonia (R02485, EC 3.5.4.5). Catalysed by cytidine deaminase: GT409_01300.
  Deoxyuridine <=> dUMP. dUMP + H2O <=> Deoxyuridine + Orthophosphate (R02102, EC 3.1.3.5). Catalysed by 5'-nucleotidase: GT409_11395; 5'/3'-nucleotidase: surE.
  Deoxyuridine <=> Uracil. Deoxyuridine + Orthophosphate <=> Uracil + 2-Deoxy-D-ribose 1-phosphate (R02484, EC 2.4.2.2, 2.4.2.1). Catalysed by pyrimidine-nucleoside phosphorylase: GT409_01335; purine-nucleoside phosphorylase: GT409_01310.
  beta-D-Fructose 6-phosphate <=> alpha-D-Glucose 6-phosphate. alpha-D-Glucose 6-phosphate <=> beta-D-Fructose 6-phosphate (R02740, EC 5.3.1.9). Catalysed by glucose-6-phosphate isomerase: GT409_14985.
  2-Deoxy-D-ribose 5-phosphate <=> D-Glyceraldehyde 3-phosphate. 2-Deoxy-D-ribose 5-phosphate <=> D-Glyceraldehyde 3-phosphate + Acetaldehyde (R01066, EC 4.1.2.4). Catalysed by deoxyribose-phosphate aldolase: deoC (GT409_08640).
  2-Deoxy-D-ribose 5-phosphate <=> Deoxyribose. 2-Deoxy-D-ribose 5-phosphate + ADP <=> Deoxyribose + ATP (R02750, EC 2.7.1.15). Catalysed by ribokinase: rbsK.
  3-Oxoacyl-[acyl-carrier protein] <=> (3R)-3-Hydroxyacyl-[acyl-carrier protein]. (3R)-3-Hydroxyacyl-[acyl-carrier protein] + NADP+ <=> 3-Oxoacyl-[acyl-carrier protein] + NADPH + H+ (R02767, EC 1.1.1.100). Catalysed by 3-oxoacyl-[acyl-carrier protein] reductase: fabG, GT409_11510.
  (3R)-3-Hydroxyacyl-[acyl-carrier protein] <=> trans-2,3-Dehydroacyl-[acyl-carrier protein]. (3R)-3-Hydroxyacyl-[acyl-carrier protein] <=> trans-2,3-Dehydroacyl-[acyl-carrier protein] + H2O (R10208, EC 4.2.1.59). Catalysed by 3-hydroxyacyl-[acyl-carrier-protein] dehydratase: fabZ.
  UDP-N-acetylmuramoyl-L-alanine <=> UDP-N-acetylmuramoyl-L-alanyl-D-glutamate. ATP + UDP-N-acetylmuramoyl-L-alanine + D-Glutamate <=> ADP + Orthophosphate + UDP-N-acetylmuramoyl-L-alanyl-D-glutamate (R02783, EC 6.3.2.9). Catalysed by UDP-N-acetylmuramoylalanine--D-glutamate ligase: murD (GT409_09800).
  UDP-N-acetylmuramoyl-L-alanyl-gamma-D-glutamyl-L-lysine <=> UDPMurNAc(oyl-L-Ala-D-gamma-Glu-L-Lys-D-Ala-D-Ala). ATP + UDP-N-acetylmuramoyl-L-alanyl-gamma-D-glutamyl-L-lysine + D-Alanyl-D-alanine <=> ADP + Orthophosphate + UDPMurNAc(oyl-L-Ala-D-gamma-Glu-L-Lys-D-Ala-D-Ala) (R04573, EC 6.3.2.10). Catalysed by UDP-N-acetylmuramoyl-tripeptide--D-alanyl-D-alanine ligase: GT409_00365.
  UDPMurNAc(oyl-L-Ala-D-gamma-Glu-L-Lys-D-Ala-D-Ala) <=> MurAc(oyl-L-Ala-D-gamma-Glu-L-Lys-D-Ala-D-Ala)-diphospho-undecaprenol. UDPMurNAc(oyl-L-Ala-D-gamma-Glu-L-Lys-D-Ala-D-Ala) + di-trans,poly-cis-Undecaprenyl phosphate <=> UMP + MurAc(oyl-L-Ala-D-gamma-Glu-L-Lys-D-Ala-D-Ala)-diphospho-undecaprenol (R05629, EC 2.7.8.13). Catalysed by phospho-N-acetylmuramoyl-pentapeptide-transferase: mraY.
  MurAc(oyl-L-Ala-D-gamma-Glu-L-Lys-D-Ala-D-Ala)-diphospho-undecaprenol <=> Undecaprenyl-diphospho-N-acetylmuramoyl-(N-acetylglucosamine)-L-alanyl-gamma-D-glutamyl-L-lysyl-D-alanyl-D-alanine. MurAc(oyl-L-Ala-D-gamma-Glu-L-Lys-D-Ala-D-Ala)-diphospho-undecaprenol + UDP-N-acetyl-alpha-D-glucosamine <=> Undecaprenyl-diphospho-N-acetylmuramoyl-(N-acetylglucosamine)-L-alanyl-gamma-D-glutamyl-L-lysyl-D-alanyl-D-alanine + UDP (R05662, EC 2.4.1.227). Catalysed by UDP-N-acetylglucosamine--N-acetylmuramyl-(pentapeptide) pyrophosphoryl-undecaprenol N-acetylglucosamine transferase: GT409_15210.
  XTP <=> Xanthosine 5'-phosphate. XTP + H2O <=> Xanthosine 5'-phosphate + Diphosphate (R02720, EC 3.6.1.66). Catalysed by XTP/dITP diphosphohydrolase: GT409_04605.
  Pantetheine <=> Pantetheine 4'-phosphate. ATP + Pantetheine <=> ADP + Pantetheine 4'-phosphate (R02971, EC 2.7.1.33). Catalysed by type III pantothenate kinase: GT409_15595.
  UDP-N-acetylmuramoyl-L-alanine <=> UDP-N-acetylmuramate. ATP + UDP-N-acetylmuramate + L-Alanine <=> ADP + Orthophosphate + UDP-N-acetylmuramoyl-L-alanine (R03193, EC 6.3.2.8). Catalysed by UDP-N-acetylmuramate--alanine ligase: GT409_00220, GT409_15205.
  2',3'-Cyclic AMP <=> 3'-AMP. 2',3'-Cyclic AMP + H2O <=> 3'-AMP (R03537, EC 3.1.4.16). Catalysed by 2',3'-cyclic-nucleotide 2'-phosphodiesterase: GT409_01465.
  3'-AMP <=> Adenosine. 3'-AMP + H2O <=> Adenosine + Orthophosphate (R01562, EC 3.1.3.6). Catalysed by 5'/3'-nucleotidase: surE.
  2',3'-Cyclic UMP <=> 3'-UMP. 2',3'-Cyclic UMP + H2O <=> 3'-UMP (R03538, EC 3.1.4.16). Catalysed by 2',3'-cyclic-nucleotide 2'-phosphodiesterase: GT409_01465.
  3'-UMP <=> Uridine. 3'-UMP + H2O <=> Uridine + Orthophosphate (R01877, EC 3.1.3.6). Catalysed by 5'/3'-nucleotidase: surE.
  Carbamate <=> Carbamoyl phosphate. ATP + Carbamate <=> ADP + Carbamoyl phosphate (R01395, EC 6.3.5.5). Catalysed by carbamoyl-phosphate synthase large subunit: carB; carbamoyl-phosphate synthase small subunit: carA.
  L-Selenocysteine <=> L-Alanine + Hydrogen selenide. L-Selenocysteine + Reduced acceptor <=> Hydrogen selenide + L-Alanine + Acceptor (R03599, EC 4.4.1.16). Catalysed by cysteine desulfurase / selenocysteine lyase: sufS (GT409_09925).
  Glutaminyl-tRNA <=> L-Glutamine. ATP + L-Glutamine + tRNA(Gln) <=> AMP + Diphosphate + Glutaminyl-tRNA (R03652, EC 6.1.1.18). Catalysed by glutaminyl-tRNA synthetase: GT409_00940.
  Glutaminyl-tRNA <=> L-Glutamyl-tRNA(Gln). Glutaminyl-tRNA + L-Glutamate + Orthophosphate + ADP <=> L-Glutamyl-tRNA(Gln) + L-Glutamine + ATP + H2O (R03905, EC 6.3.5.7). Catalysed by aspartyl-tRNA(Asn)/glutamyl-tRNA(Gln) amidotransferase subunit A: gatA (GT409_04205); aspartyl-tRNA(Asn)/glutamyl-tRNA(Gln) amidotransferase subunit B: gatB (GT409_11515); aspartyl-tRNA(Asn)/glutamyl-tRNA(Gln) amidotransferase subunit C: gatC (GT409_04210).
  2',3'-Cyclic CMP <=> 3'-CMP. 2',3'-Cyclic CMP + H2O <=> 3'-CMP (R03929, EC 3.1.4.16). Catalysed by 2',3'-cyclic-nucleotide 2'-phosphodiesterase: GT409_01465.
  3'-CMP <=> Cytidine. 3'-CMP + H2O <=> Cytidine + Orthophosphate (R02370, EC 3.1.3.6). Catalysed by 5'/3'-nucleotidase: surE.
  Globoside <=> alpha-D-Galactosyl-(1->4)-beta-D-galactosyl-(1->4)-beta-D-glucosyl-(1<->1)-ceramide. alpha-D-Galactosyl-(1->4)-beta-D-galactosyl-(1->4)-beta-D-glucosyl-(1<->1)-ceramide + N-Acetyl-D-galactosamine <=> Globoside + H2O (R04184, EC 3.2.1.52). Catalysed by hexosaminidase: GT409_13385, GT409_13395.
  alpha-D-Galactosyl-(1->4)-beta-D-galactosyl-(1->4)-beta-D-glucosyl-(1<->1)-ceramide <=> Lactosylceramide. alpha-D-Galactosyl-(1->4)-beta-D-galactosyl-(1->4)-beta-D-glucosyl-(1<->1)-ceramide + H2O <=> D-Galactose + Lactosylceramide (R03618, EC 3.2.1.22). Catalysed by alpha-galactosidase: melA.
  N-Acetyl-D-galactosaminyl-(N-acetylneuraminyl)-D-galactosyl-D-glucosylceramide <=> GM3. N-Acetyl-D-galactosaminyl-(N-acetylneuraminyl)-D-galactosyl-D-glucosylceramide + H2O <=> GM3 + N-Acetyl-D-galactosamine (R04586, EC 3.2.1.52). Catalysed by hexosaminidase: GT409_13385, GT409_13395.
  Selenohomocysteine <=> L-Selenomethionine. Selenohomocysteine + 5-Methyltetrahydropteroyltri-L-glutamate <=> L-Selenomethionine + Tetrahydropteroyltri-L-glutamate (R09365, EC 2.1.1.13, 2.1.1.14). Catalysed by 5-methyltetrahydrofolate--homocysteine methyltransferase: metH; 5-methyltetrahydropteroyltriglutamate--homocysteine methyltransferase: metE.
  L-Selenomethionine <=> Selenomethionyl-tRNA(Met). ATP + L-Selenomethionine + tRNA(Met) <=> AMP + Diphosphate + Selenomethionyl-tRNA(Met) (R04773, EC 6.1.1.10). Catalysed by methionyl-tRNA synthetase: metG (GT409_04200).
  GA2 <=> Lactosylceramide. GA2 + H2O <=> Lactosylceramide + N-Acetyl-D-galactosamine (R03492, EC 3.2.1.52). Catalysed by hexosaminidase: GT409_13385, GT409_13395.
  2',3'-Cyclic GMP <=> Guanosine 3'-phosphate. 2',3'-Cyclic GMP + H2O <=> Guanosine 3'-phosphate (R05135, EC 3.1.4.16). Catalysed by 2',3'-cyclic-nucleotide 2'-phosphodiesterase: GT409_01465.
  Guanosine 3'-phosphate <=> Guanosine. Guanosine 3'-phosphate + H2O <=> Guanosine + Orthophosphate (R02148, EC 3.1.3.6). Catalysed by 5'/3'-nucleotidase: surE.
  trans-3-Chloroallyl aldehyde <=> trans-3-Chloro-2-propene-1-ol. trans-3-Chloro-2-propene-1-ol + NAD+ <=> trans-3-Chloroallyl aldehyde + NADH + H+ (R05233, EC 1.1.1.1). Catalysed by acetaldehyde dehydrogenase / alcohol dehydrogenase: adhE; alcohol dehydrogenase: GT409_15065.
  cis-3-Chloroallyl aldehyde <=> cis-3-Chloro-2-propene-1-ol. cis-3-Chloro-2-propene-1-ol + NAD+ <=> cis-3-Chloroallyl aldehyde + NADH + H+ (R05234, EC 1.1.1.1). Catalysed by acetaldehyde dehydrogenase / alcohol dehydrogenase: adhE; alcohol dehydrogenase: GT409_15065.
  Sorbitol 6-phosphate <=> Sorbose 1-phosphate. Sorbitol 6-phosphate + NADP+ <=> Sorbose 1-phosphate + NADPH + H+ (R03234, EC 1.1.1.-). Catalysed by L-sorbose 1-phosphate reductase: GT409_11025.
  Sorbitol 6-phosphate <=> D-Fructose 6-phosphate. Sorbitol 6-phosphate + NAD+ <=> D-Fructose 6-phosphate + NADH + H+ (R07133, EC 1.1.1.140). Catalysed by sorbitol-6-phosphate 2-dehydrogenase: GT409_11020.
  (R)-Lipoate <=> Lipoyl-AMP. ATP + (R)-Lipoate <=> Diphosphate + Lipoyl-AMP (R07770, EC 6.3.1.20). Catalysed by lipoate---protein ligase: GT409_02295.
  Linamarin <=> Acetone cyanohydrin. Linamarin + H2O <=> Acetone cyanohydrin + beta-D-Glucose (R10040, EC 3.2.1.21). Catalysed by beta-glucosidase: GT409_10090, GT409_10170.
  (S)-2-Aminobutanoate <=> 2-Oxobutanoate. (S)-2-Aminobutanoate + 2-Oxoglutarate <=> 2-Oxobutanoate + L-Glutamate (R10991, EC 2.6.1.42). Catalysed by branched-chain amino acid aminotransferase: ilvE, GT409_02935.
  (R)-Lipoate <=> Enzyme N6-(lipoyl)lysine. ATP + (R)-Lipoate + [Lipoyl-carrier protein]-L-lysine <=> Protein N6-(lipoyl)lysine + AMP + Diphosphate (R11143, EC 6.3.1.20). Catalysed by lipoate---protein ligase: GT409_02295.
  H. pylori KDO2-lipid IVA <=> Stearoyl-KDO2-lipid IVA. Octadecanoyl-[acyl-carrier protein] + H. pylori KDO2-lipid IVA <=> Stearoyl-KDO2-lipid IVA + Acyl-carrier protein (R12193, EC 2.3.1.-). Catalysed by Kdo2-lipid IVA lauroyltransferase/acyltransferase: GT409_04065, GT409_15640.
  Acyl-[acyl-carrier protein] <=> Acyl phosphate. Acyl-[acyl-carrier protein] + Orthophosphate <=> Acyl phosphate + Acyl-carrier protein (R12240, EC 2.3.1.274). Catalysed by phosphate acyltransferase: plsX (GT409_09000).
  (R)-Lipoate <=> Lipoylprotein. ATP + (R)-Lipoate + Glycine cleavage system H <=> Lipoylprotein + AMP + Diphosphate (R12433, EC 6.3.1.20). Catalysed by lipoate---protein ligase: GT409_02295.
  Dihydrolipoate <=> Dihydrolipoyl-AMP. ATP + Dihydrolipoate <=> Dihydrolipoyl-AMP + Diphosphate (R12434). Catalysed by lipoate---protein ligase: GT409_02295.
  Daidzin <=> Daidzein. Daidzin + H2O <=> Daidzein + beta-D-Glucose (R13051, EC 3.2.1.21). Catalysed by beta-glucosidase: GT409_10090, GT409_10170.
  Acyl-[acyl-carrier protein] + Malonyl-[acyl-carrier protein] <=> 3-Oxoacyl-[acyl-carrier protein] + CO2 + Acyl-carrier protein (R02768, EC 2.3.1.179). Catalysed by 3-oxoacyl-[acyl-carrier-protein] synthase II: fabF, GT409_09345.

## Other genes on the map
  GT409_06960: V-type ATP synthase subunit A [K02117; EC 7.1.2.2, 7.2.2.1]
  GT409_06965: V-type ATP synthase subunit B [K02118]
  GT409_06975: V-type ATP synthase subunit D [K02120]
  GT409_06950: hypothetical protein [K02121]
  GT409_06980: hypothetical protein [K02123]
  GT409_06985: V-type ATP synthase subunit K [K02124]
  fucU (GT409_05595): L-fucose mutarotase [K02431; EC 5.1.3.29]
  fucU (GT409_06470): L-fucose mutarotase [K02431; EC 5.1.3.29]
  nagB (GT409_06510): glucosamine-6-phosphate deaminase [K02564; EC 3.5.99.6]
  GT409_00375: penicillin-binding protein [K03587; EC 3.4.16.4]
  GT409_00005: FAD-dependent oxidoreductase [K03885; EC 1.6.5.9]
  mrdA (GT409_13705): penicillin-binding protein 2 [K05515; EC 3.4.16.4]
  GT409_14435: D-alanyl-D-alanine carboxypeptidase [K07258; EC 3.4.16.4]

## Modules complete in this genome
  Lysine biosynthesis, DAP aminotransferase pathway, aspartate => lysine (M00527)
  Valine/isoleucine biosynthesis, pyruvate => valine / 2-oxobutanoate => isoleucine (M00019)
  Serine biosynthesis, glycerate-3P => serine (M00020)
  Cysteine biosynthesis, serine => cysteine (M00021)
  Tryptophan biosynthesis, chorismate => tryptophan (M00023)
  Phenylalanine biosynthesis, chorismate => phenylpyruvate => phenylalanine (M00024)
  Tyrosine biosynthesis, chorismate => HPP => tyrosine (M00025)
  C10-C20 isoprenoid biosynthesis, bacteria (M00364)
  C10-C20 isoprenoid biosynthesis, archaea (M00365)
  Ornithine biosynthesis, glutamate => ornithine (M00028)
  beta-Oxidation, acyl-CoA synthesis (M00086)
  Citrate cycle, first carbon oxidation, oxaloacetate => 2-oxoglutarate (M00010)
  Glycolysis, core module involving three-carbon compounds (M00002)
  PRPP biosynthesis, ribose-5P => PRPP (M00005)
  Pentose phosphate pathway, oxidative phase, glucose-6P => ribulose-5P (M00006)
  Glycolysis (Embden-Meyerhof pathway), glucose => pyruvate (M00001)
  NAD biosynthesis, aspartate => quinolinate => NAD (M00115)
  Pantothenate biosynthesis, valine/L-aspartate => pantothenate (M00119)
  Proline biosynthesis, glutamate => proline (M00015)
  Threonine biosynthesis, aspartate => homoserine => threonine (M00018)
  Coenzyme A biosynthesis, pantothenate => CoA (M00120)
  UDP-Glc biosynthesis, Glc => UDP-Glc (M00549)
  Glycine cleavage system (M00621)
  Isoleucine biosynthesis, threonine => 2-oxobutanoate => isoleucine (M00570)
  Phosphate acetyltransferase-acetate kinase pathway, acetyl-CoA => acetate (M00579)
  Leucine biosynthesis, 2-oxoisovalerate => 2-oxoisocaproate (M00432)
  Fatty acid biosynthesis, initiation (M00082)
  Pyruvate oxidation, pyruvate => acetyl-CoA (M00307)
  Arginine biosynthesis, ornithine => arginine (M00844)
  Heme biosynthesis, archaea, siroheme => heme (M00847)
  dTDP-L-Rha biosynthesis, Glc-1P => dTDP-L-Rha (M00793)
  Glycogen biosynthesis, glucose-1P => glycogen/starch (M00854)
  Lipoic acid biosynthesis, plants and bacteria, octanoyl-ACP => dihydrolipoyl-E2/H (M00881)
  UDP-GlcNAc biosynthesis, prokaryotes, Fru-6P => UDP-GlcNAc (M00909)
  UDP-MurNAc biosynthesis, Fru-6P => UDP-MurNAc (M00995)
  GDP-L-Fuc biosynthesis, GDP-Man => GDP-L-Fuc (M01016)
  UDP-GalNAcA biosynthesis, UDP-GlcNAc => UDP-GalNAcA (M01036)
  PreQ1 biosynthesis, GTP => 7-Aminomethyl-7-deazaguanine (M00988)
  UDP-GlcA/GalA biosynthesis, UDP-Glc => UDP-GlcA => UDP-GalA (M00999)
  GDP-Man biosynthesis, Man => GDP-Man (M01015)
  GDP-Man biosynthesis, Fru-6P => GDP-Man (M01000)

## Related pathways
  Glycolysis / Gluconeogenesis; Citrate cycle (TCA cycle); Pentose phosphate pathway; Pentose and glucuronate interconversions; Fructose and mannose metabolism; Galactose metabolism; Ascorbate and aldarate metabolism; Fatty acid biosynthesis; Fatty acid degradation; Mycolic acid biosynthesis; Oxidative phosphorylation; Arginine biosynthesis; Purine metabolism; Pyrimidine metabolism; Alanine, aspartate and glutamate metabolism; Glycine, serine and threonine metabolism; Monobactam biosynthesis; Cysteine and methionine metabolism; Valine, leucine and isoleucine degradation; Valine, leucine and isoleucine biosynthesis; Lysine biosynthesis; Lysine degradation; Arginine and proline metabolism; Carbapenem biosynthesis; Histidine metabolism; Tyrosine metabolism; Phenylalanine metabolism; Benzoate degradation; Tryptophan metabolism; Phenylalanine, tyrosine and tryptophan biosynthesis; Novobiocin biosynthesis; beta-Alanine metabolism; Taurine and hypotaurine metabolism; Selenocompound metabolism; Cyanoamino acid metabolism; D-Amino acid metabolism; Glutathione metabolism; Starch and sucrose metabolism; Other glycan degradation; Amino sugar and nucleotide sugar metabolism; Streptomycin biosynthesis; Polyketide sugar unit biosynthesis; Neomycin, kanamycin and gentamicin biosynthesis; Acarbose and validamycin biosynthesis; Lipopolysaccharide biosynthesis; O-Antigen nucleotide sugar biosynthesis; Exopolysaccharide biosynthesis; Peptidoglycan biosynthesis; Teichoic acid biosynthesis; Glycerolipid metabolism; Inositol phosphate metabolism; Glycerophospholipid metabolism; Sphingolipid metabolism; Pyruvate metabolism; Chloroalkane and chloroalkene degradation; Naphthalene degradation; Glyoxylate and dicarboxylate metabolism; Propanoate metabolism; Butanoate metabolism; C5-Branched dibasic acid metabolism; One carbon pool by folate; Methane metabolism; Carbon fixation by Calvin cycle; Other carbon fixation pathways; Thiamine metabolism; Riboflavin metabolism; Vitamin B6 metabolism; Nicotinate and nicotinamide metabolism; Pantothenate and CoA biosynthesis; Biotin metabolism; Lipoic acid metabolism; Folate biosynthesis; Porphyrin metabolism; Terpenoid backbone biosynthesis; Nitrogen metabolism; Sulfur metabolism; Degradation of flavonoids; Biosynthesis of various plant secondary metabolites
